Cardiolipin Biosynthesis CL(18:2(9Z,12Z)/18:2(9Z,12Z)/16:1(9Z)/14:0) (PW301090)

Organism: Mus musculus
Category: Metabolic
Propagated by homology from PW219325

Summary:
Cardiolipin (CL) is an important component of the inner mitochondrial membrane where it constitutes about 20% of the total lipid composition. It is essential for the optimal function of numerous enzymes that are involved in mitochondrial energy metabolism (Wikipedia). Cardiolipin biosynthesis occurs mainly in the mitochondria, but there also exists an alternative synthesis route for CDP-diacylglycerol that takes place in the endoplasmic reticulum. This second route may supplement this pathway. All membrane-localized enzymes are coloured dark green in the image. First, dihydroxyacetone phosphate (or glycerone phosphate) from glycolysis is used by the cytosolic enzyme glycerol-3-phosphate dehydrogenase [NAD(+)] to synthesize sn-glycerol 3-phosphate. Second, the mitochondrial outer membrane enzyme glycerol-3-phosphate acyltransferase esterifies an acyl-group to the sn-1 position of sn-glycerol 3-phosphate to form 1-acyl-sn-glycerol 3-phosphate (lysophosphatidic acid or LPA). Third, the enzyme 1-acyl-sn-glycerol-3-phosphate acyltransferase converts LPA into phosphatidic acid (PA or 1,2-diacyl-sn-glycerol 3-phosphate) by esterifying an acyl-group to the sn-2 position of the glycerol backbone. PA is then transferred to the inner mitochondrial membrane to continue cardiolipin synthesis. Fourth, magnesium-dependent phosphatidate cytidylyltransferase catalyzes the conversion of PA into CDP-diacylglycerol. Fifth, CDP-diacylglycerol--glycerol-3-phosphate 3-phosphatidyltransferase synthesizes phosphatidylglycerophosphate (PGP). Sixth, phosphatidylglycerophosphatase and protein-tyrosine phosphatase dephosphorylates PGP to form phosphatidylglycerol (PG). Last, cardiolipin synthase catalyzes the synthesis of cardiolipin by transferring a phosphatidyl group from a second CDP-diacylglycerol to PG. It requires a divalent metal cation cofactor.

Proteins:
Glycerol-3-phosphate dehydrogenase [NAD(+)], cytoplasmic (Gpd1, P13707); Glycerol-3-phosphate dehydrogenase [NAD(+)], cytoplasmic (Gpd1, Q5DTS5); 1-Acyl-sn-glycerol-3-phosphate acyltransferase epsilon (Agpat5, Q9D1E8); 1-acyl-sn-glycerol-3-phosphate acyltransferase epsilon (Agpat5, Q8CGN6); Phosphatidate cytidylyltransferase 2 (Cds2, Q99L43); Phosphatidate cytidylyltransferase 2 (Cds2, Q6NSU1); CDP-diacylglycerol--glycerol-3-phosphate 3-phosphatidyltransferase, mitochondrial (Pgs1, Q8BHF7); CDP-diacylglycerol--glycerol-3-phosphate 3-phosphatidyltransferase, mitochondrial (Pgs1, Q8R4R7); Phosphatidylglycerophosphatase and protein-tyrosine phosphatase 1 (Ptpmt1, Q66GT5); Phosphatidylglycerophosphatase and protein-tyrosine phosphatase 1 (Ptpmt1, Q9D622); Glycerol-3-phosphate acyltransferase; Cardiolipin synthase

Genes in the diagram:
Gpam, Crls1

Metabolites:
CDP-DG(16:1(9Z)/14:0); CDP-DG(18:2(9Z,12Z)/18:2(9Z,12Z)); Coenzyme A; Cytidine monophosphate; Cytidine triphosphate; Dihydroxyacetone phosphate; Glycerol 3-phosphate; Hydrogen Ion; Linoleoyl-CoA; LysoPA(18:2(9Z,12Z)/0:0); NAD; NADH; PA(18:2(9Z,12Z)/18:2(9Z,12Z)); PG(16:0/16:0); PGP(18:2(9Z,12Z)/18:2(9Z,12Z)); Phosphate; Pyrophosphate; Water

Reactions among these elements:
1. Dihydroxyacetone phosphate + NADH => Glycerol 3-phosphate + NAD; enzyme: Glycerol-3-phosphate dehydrogenase [NAD(+)], cytoplasmic (Gpd1)
2. Linoleoyl-CoA + Glycerol 3-phosphate => Coenzyme A + LysoPA(18:2(9Z,12Z)/0:0); enzyme: Glycerol-3-phosphate acyltransferase (Gpam), glycerol-3-phosphate acyltransferase
3. LysoPA(18:2(9Z,12Z)/0:0) + Linoleoyl-CoA => PA(18:2(9Z,12Z)/18:2(9Z,12Z)) + Coenzyme A; enzyme: 1-Acyl-sn-glycerol-3-phosphate acyltransferase epsilon (Agpat5)
4. Cytidine triphosphate + PA(18:2(9Z,12Z)/18:2(9Z,12Z)) => Pyrophosphate + CDP-DG(18:2(9Z,12Z)/18:2(9Z,12Z)); enzyme: Phosphatidate cytidylyltransferase 2 (Cds2)
5. CDP-DG(18:2(9Z,12Z)/18:2(9Z,12Z)) + Glycerol 3-phosphate => PGP(18:2(9Z,12Z)/18:2(9Z,12Z)) + Cytidine monophosphate; enzyme: CDP-diacylglycerol--glycerol-3-phosphate 3-phosphatidyltransferase, mitochondrial (Pgs1)